thiamine formation from pyrithiamine and oxythiamine (yeast) in an organism or community that the file does not name
Subsystem of metaCycRxns (SysBioChalmers/RAVEN), a genome-scale metabolic model of an organism or community that the file does not name. It holds 6 reactions.

- 5-(2-Hydroxyethyl)-3-(4-hydroxy-2-methylpyrimidin-5-ylmethyl)-4-methylthiazolium chloride + H2O → 5-(hydroxymethyl)-2-methyl-4(1H)-pyrimidinone + H+ + 4-Methyl-5--2-hydroxyethyl-thiazole. RXN-14858, no gene assigned. PMID 18028398.
- ATP + 4-Methyl-5--2-hydroxyethyl-thiazole → ADP + H+ + 4-Methyl-5--2-phosphoethyl-thiazole. ATP:4-methyl-5-(2-hydroxyethyl)-thiazole 2-phosphotransferase (EC 2.7.1.50), no gene assigned.
- 4-Amino-2-methyl-5-diphosphomethylpyrimidine + H+ + 4-Methyl-5--2-phosphoethyl-thiazole → PPi + Thiamine phosphate. 2-Methyl-4-amino-5-hydroxymethylpyrimidine-diphosphate:4-methyl-5- (EC 2.5.1.3), no gene assigned.
- an oxidized electron carrier + 2-{1-[(4-Amino-2-methyl-5-pyrimidinyl)methyl]-2-methyl-1,2-dihydro-3-pyridinyl}ethanol + H2O → 2-(2-methylpyridin-3-yl)ethanol + A(H2) + Toxopyrimidine. RXN-14857, no gene assigned. PMID 18028398.
- ATP + Toxopyrimidine → ADP + 4-Amino-5-phosphomethyl-2-methylpyrimidine + H+. ATP:4-amino-5-hydroxymethyl-2-methylpyrimidine 5-phosphotransferase (EC 2.7.1.49), no gene assigned.
- 4-Amino-5-phosphomethyl-2-methylpyrimidine + ATP → ADP + 4-Amino-2-methyl-5-diphosphomethylpyrimidine. ATP:4-amino-2-methyl-5-phosphomethylpyrimidine phosphotransferase (EC 2.7.4.7), no gene assigned.